One subsystem of Model Exported from COBRA Toolbox (CarolinSchulte/bacteroid-metabolism), a genome-scale metabolic model of an organism or community that the file does not name: 11 reactions and 16 genes.

1. catalase, EC 1.11.1.6
   2 H2O2 => 2 H2O + O2  (cytosol_0)
   Genes: RL_RS10495 or RL_RS34740
   Note: KatG detected in bacteroid proteome

2. NADPH-NAD-transhydrogenase, EC 1.6.1.1
   NAD + NADPH <=> NADH + NADP  (cytosol_0)
   Genes: (RL_RS21330 and RL_RS21325 and RL_RS21320) or RL_RS10725 or (RL_RS25375 and RL_RS25380)

3. Carbonic acid hydro-lyase, EC 4.2.1.1
   H+ + H2CO3 <=> H2O + CO2  (cytosol_0)
   Genes: RL_RS24275
   Note: CynT detected in bacteroid proteome

4. Acetaldehyde:NAD+ oxidoreductase, EC 1.2.1.3
   H2O + NAD + Acetaldehyde => NADH + Acetate + 2 H+  (cytosol_0)
   Genes: RL_RS28630
   Note: Gene essential for bacteroids according to Wheatley et al. 2020; RL_RS30640 and RL_RS30535 annotated with the same function, but not essential according to gene essentiality data

5. acetyl-CoA ligase - reaction 1, EC 6.2.1.1
   ATP + Acetate + H+ => PPi + Acetyl adenylate  (cytosol_0)
   Genes: RL_RS27985 or RL_RS25385 or RL_RS04025
   Note: acsA3 4-fold up-regulated in bacteroids

6. acetyl-CoA ligase - reaction 2, EC 6.2.1.1
   CoA + Acetyl adenylate <=> AMP + Acetyl-CoA + H+  (cytosol_0)
   Genes: RL_RS27985 or RL_RS25385 or RL_RS04025
   Note: acsA3 4-fold up-regulated in bacteroids

7. acetyl-CoA synthetase, EC 6.2.1.1
   ATP + CoA + Acetate => PPi + AMP + Acetyl-CoA  (cytosol_0)
   Genes: RL_RS27985 or RL_RS25385 or RL_RS04025
   Note: acsA3 4-fold up-regulated in transcriptome

8. S-(2-Hydroxyacyl)glutathione hydrolase, EC 3.1.2.6
   H2O + (R)-S-Lactoylglutathione => GSH + H+ + D-Lactate  (cytosol_0)
   Genes: RL_RS22380
   Note: GloB detected in bacteroid proteome

9. S-lactoylglutathione-methylglyoxal lyase isomerizing, EC 4.4.1.5
   (R)-S-Lactoylglutathione <=> GSH + 2-Oxopropanal  (cytosol_0)
   Genes: RL_RS10915
   Note: Detected in bacteroid proteome

10. (R)-Lactate:ferricytochrome-c 2-oxidoreductase, EC 1.1.2.4
   2 Cytochrome c3+ + D-Lactate <=> Pyruvate + 2 H+ + 2 Cytochrome c2+  (cytosol_0)
   Genes: RL_RS04995
   Note: Gene essential for growth on minimal media according to Wheatley et al. 2017

11. non-growth associated maintenance reaction, EC 3.6.1.15
   H2O + ATP => ADP + Phosphate + H+  (cytosol_0)

Genes: RL_RS27985, RL_RS25385, RL_RS04025, RL_RS10495, RL_RS34740, RL_RS21330, RL_RS21325, RL_RS21320, RL_RS10725, RL_RS25375, RL_RS25380, RL_RS24275, RL_RS04995, RL_RS28630, RL_RS22380, RL_RS10915

Subsystem: Other